A KEGG organism pathway
Organism: Lactococcus lactis subsp. lactis KF147 (Prokaryotes > Bacteria > Bacilli > Lactococcus)
The steps and any description are KEGG's general ones. This genome's genes are matched to them by orthology.

Reaction sequence 1:
1) GTP => 2,5-Diamino-6-(5-phospho-D-ribosylamino)pyrimidin-4(3H)-one. GTP + 4 H2O <=> Formate + 2,5-Diamino-6-(5-phospho-D-ribosylamino)pyrimidin-4(3H)-one + 2 Orthophosphate (R00425, EC 3.5.4.25). Catalysed by GTP cyclohydrolase II: ribA (LLKF_0099); 3,4-dihydroxy 2-butanone 4-phosphate synthase / GTP cyclohydrolase II: ribA (LLKF_1017).
2) 2,5-Diamino-6-(5-phospho-D-ribosylamino)pyrimidin-4(3H)-one => 5-Amino-6-(5'-phosphoribosylamino)uracil. 2,5-Diamino-6-(5-phospho-D-ribosylamino)pyrimidin-4(3H)-one + H2O <=> 5-Amino-6-(5'-phosphoribosylamino)uracil + Ammonia (R03459, EC 3.5.4.26). Catalysed by diaminohydroxyphosphoribosylaminopyrimidine deaminase / 5-amino-6-(5-phosphoribosylamino)uracil reductase: ribG (LLKF_1015).
3) 5-Amino-6-(5'-phosphoribosylamino)uracil => 5-Amino-6-(5'-phospho-D-ribitylamino)uracil. 5-Amino-6-(5'-phospho-D-ribitylamino)uracil + NADP+ <=> 5-Amino-6-(5'-phosphoribosylamino)uracil + NADPH + H+ (R03458, EC 1.1.1.193). Catalysed by diaminohydroxyphosphoribosylaminopyrimidine deaminase / 5-amino-6-(5-phosphoribosylamino)uracil reductase: ribG.
4) 5-Amino-6-(5'-phospho-D-ribitylamino)uracil => 5-Amino-6-(1-D-ribitylamino)uracil. 5-Amino-6-(5'-phospho-D-ribitylamino)uracil + H2O <=> 5-Amino-6-(1-D-ribitylamino)uracil + Orthophosphate (R07280, EC 3.1.3.104). Catalysed by 5-amino-6-(5-phospho-D-ribitylamino)uracil phosphatase: yrjA (LLKF_1903).
5) New starting compound: D-Ribulose 5-phosphate => L-3,4-Dihydroxybutan-2-one 4-phosphate. D-Ribulose 5-phosphate <=> L-3,4-Dihydroxybutan-2-one 4-phosphate + Formate (R07281, EC 4.1.99.12). Catalysed by 3,4-dihydroxy 2-butanone 4-phosphate synthase / GTP cyclohydrolase II: ribA.
6) 5-Amino-6-(1-D-ribitylamino)uracil + L-3,4-Dihydroxybutan-2-one 4-phosphate => 6,7-Dimethyl-8-(D-ribityl)lumazine. 5-Amino-6-(1-D-ribitylamino)uracil + L-3,4-Dihydroxybutan-2-one 4-phosphate <=> 6,7-Dimethyl-8-(D-ribityl)lumazine + 2 H2O + Orthophosphate (R04457, EC 2.5.1.78). Catalysed by 6,7-dimethyl-8-ribityllumazine synthase: ribH (LLKF_1018).
7) 6,7-Dimethyl-8-(D-ribityl)lumazine => Riboflavin. 2 6,7-Dimethyl-8-(D-ribityl)lumazine <=> Riboflavin + 5-Amino-6-(1-D-ribitylamino)uracil (R00066, EC 2.5.1.9). Catalysed by riboflavin synthase: ribB (LLKF_1016).
8) Riboflavin => FMN. ATP + Riboflavin <=> ADP + FMN (R00549, EC 2.7.1.26). Catalysed by riboflavin kinase / FMN adenylyltransferase: ribF (LLKF_1153).
9) FMN => FAD. ATP + FMN <=> Diphosphate + FAD (R00161, EC 2.7.7.2). Catalysed by riboflavin kinase / FMN adenylyltransferase: ribF.

Further reactions:
* FMN => Reduced FMN. Reduced FMN + NADP+ <=> FMN + NADPH + H+ (R05706, EC 1.5.1.38). Catalysed by FMN reductase (NADPH): yfiJ (LLKF_0575).
* Dimethylallyl diphosphate => Dimethylallyl phosphate. Dimethylallyl diphosphate + H2O <=> Dimethylallyl phosphate + Orthophosphate (R12896, EC 3.6.1.-). Catalysed by ADP-ribose diphosphatase: ytfB (LLKF_2075).
* Prenol => Dimethylallyl phosphate. Prenol + ATP <=> Dimethylallyl phosphate + ADP (R12897, EC 2.7.1.-). Catalysed by hydroxyethylthiazole kinase: thiM (LLKF_1330).

The pathway described above: Riboflavin metabolism - Lactococcus lactis subsp. lactis KF147
KEGG pathway llk00740
Class: Metabolism > Metabolism of cofactors and vitamins

Modules complete in this genome:
* Riboflavin biosynthesis, plants and bacteria, GTP => riboflavin/FMN/FAD (M00125)
